Pathway: Aminoacyl-tRNA biosynthesis - Mycobacterium tuberculosis HKBS1
KEGG pathway mtq00970
Organism: Mycobacterium tuberculosis HKBS1 (Prokaryotes > Bacteria > Actinomycetota > Mycobacterium)
Projected from a reference pathway through KEGG orthologs, so not all of it need apply to this organism.
Class: Genetic Information Processing > Translation

[Reactions]
- L-Tyrosine => L-Tyrosyl-tRNA(Tyr). ATP + L-Tyrosine + tRNA(Tyr) <=> AMP + Diphosphate + L-Tyrosyl-tRNA(Tyr) (R02918, EC 6.1.1.1). Catalysed by tyrosyl-tRNA synthetase: tyrS (HKBS1_1783).
- L-Alanine => L-Alanyl-tRNA. ATP + L-Alanine + tRNA(Ala) <=> AMP + Diphosphate + L-Alanyl-tRNA (R03038, EC 6.1.1.7). Catalysed by alanyl-tRNA synthetase: alaS (HKBS1_2705).
- L-Arginine => L-Arginyl-tRNA(Arg). ATP + L-Arginine + tRNA(Arg) <=> AMP + Diphosphate + L-Arginyl-tRNA(Arg) (R03646, EC 6.1.1.19). Catalysed by arginyl-tRNA synthetase: argS (HKBS1_1377).
- L-Asparaginyl-tRNA(Asn) => L-Aspartyl-tRNA(Asn). L-Asparaginyl-tRNA(Asn) + L-Glutamate + Orthophosphate + ADP <=> L-Aspartyl-tRNA(Asn) + L-Glutamine + ATP + H2O (R04212, EC 6.3.5.6). Catalysed by aspartyl-tRNA(Asn)/glutamyl-tRNA(Gln) amidotransferase subunit A: gatA (HKBS1_3170); aspartyl-tRNA(Asn)/glutamyl-tRNA(Gln) amidotransferase subunit B: gatB (HKBS1_3168); aspartyl-tRNA(Asn)/glutamyl-tRNA(Gln) amidotransferase subunit C: gatC (HKBS1_3171).
- L-Cysteine => L-Cysteinyl-tRNA(Cys). ATP + L-Cysteine + tRNA(Cys) <=> AMP + Diphosphate + L-Cysteinyl-tRNA(Cys) (R03650, EC 6.1.1.16). Catalysed by cysteinyl-tRNA synthetase: cysS (HKBS1_3794).
- Glutaminyl-tRNA => L-Glutamyl-tRNA(Gln). Glutaminyl-tRNA + L-Glutamate + Orthophosphate + ADP <=> L-Glutamyl-tRNA(Gln) + L-Glutamine + ATP + H2O (R03905, EC 6.3.5.7). Catalysed by aspartyl-tRNA(Asn)/glutamyl-tRNA(Gln) amidotransferase subunit A: gatA; aspartyl-tRNA(Asn)/glutamyl-tRNA(Gln) amidotransferase subunit B: gatB; aspartyl-tRNA(Asn)/glutamyl-tRNA(Gln) amidotransferase subunit C: gatC.
- Glycine => Glycyl-tRNA(Gly). ATP + Glycine + tRNA(Gly) <=> AMP + Diphosphate + Glycyl-tRNA(Gly) (R03654, EC 6.1.1.14). Catalysed by glycyl-tRNA synthetase: glyS (HKBS1_2494).
- L-Histidine => L-Histidyl-tRNA(His). ATP + L-Histidine + tRNA(His) <=> AMP + Diphosphate + L-Histidyl-tRNA(His) (R03655, EC 6.1.1.21). Catalysed by histidyl-tRNA synthetase: hisS (HKBS1_2729).
- L-Isoleucine => L-Isoleucyl-tRNA(Ile). ATP + L-Isoleucine + tRNA(Ile) <=> AMP + Diphosphate + L-Isoleucyl-tRNA(Ile) (R03656, EC 6.1.1.5). Catalysed by isoleucyl-tRNA synthetase: ileS (HKBS1_1641).
- L-Leucine => L-Leucyl-tRNA. ATP + L-Leucine + tRNA(Leu) <=> AMP + Diphosphate + L-Leucyl-tRNA (R03657, EC 6.1.1.4). Catalysed by leucyl-tRNA synthetase: leuS (HKBS1_0046).
- L-Lysine => L-Lysyl-tRNA. ATP + L-Lysine + tRNA(Lys) <=> AMP + Diphosphate + L-Lysyl-tRNA (R03658, EC 6.1.1.6). Catalysed by lysyl-tRNA synthetase, class II: lysS1 (HKBS1_1734), lysS2 (HKBS1_3812).
- L-Methionine => L-Methionyl-tRNA. ATP + L-Methionine + tRNA(Met) <=> AMP + Diphosphate + L-Methionyl-tRNA (R03659, EC 6.1.1.10). Catalysed by methionyl-tRNA synthetase: metS (HKBS1_1061).
- L-Methionyl-tRNA + 10-Formyltetrahydrofolate <=> Tetrahydrofolate + N-Formylmethionyl-tRNA (R03940, EC 2.1.2.9). Catalysed by methionyl-tRNA formyltransferase: fmt (HKBS1_1500).
- L-Phenylalanine => L-Phenylalanyl-tRNA(Phe). ATP + L-Phenylalanine + tRNA(Phe) <=> AMP + Diphosphate + L-Phenylalanyl-tRNA(Phe) (R03660, EC 6.1.1.20). Catalysed by phenylalanyl-tRNA synthetase alpha chain: pheS (HKBS1_1743); phenylalanyl-tRNA synthetase beta chain: pheT (HKBS1_1744).
- L-Proline => L-Prolyl-tRNA(Pro). ATP + L-Proline + tRNA(Pro) <=> AMP + Diphosphate + L-Prolyl-tRNA(Pro) (R03661, EC 6.1.1.15). Catalysed by prolyl-tRNA synthetase: proS (HKBS1_2995).
- L-Serine => L-Seryl-tRNA(Ser). ATP + L-Serine + tRNA(Ser) <=> AMP + Diphosphate + L-Seryl-tRNA(Ser) (R03662, EC 6.1.1.11). Catalysed by seryl-tRNA synthetase: serS (HKBS1_4059).
- L-Threonine => L-Threonyl-tRNA(Thr). ATP + L-Threonine + tRNA(Thr) <=> AMP + Diphosphate + L-Threonyl-tRNA(Thr) (R03663, EC 6.1.1.3). Catalysed by threonyl-tRNA synthetase: thrS (HKBS1_2764).
- L-Tryptophan => L-Tryptophanyl-tRNA(Trp). ATP + L-Tryptophan + tRNA(Trp) <=> AMP + Diphosphate + L-Tryptophanyl-tRNA(Trp) (R03664, EC 6.1.1.2). Catalysed by tryptophanyl-tRNA synthetase: trpS (HKBS1_3532).
- L-Valine => L-Valyl-tRNA(Val). ATP + L-Valine + tRNA(Val) <=> AMP + Diphosphate + L-Valyl-tRNA(Val) (R03665, EC 6.1.1.9). Catalysed by valyl-tRNA synthetase: valS (HKBS1_2594).
- L-Aspartate => L-Aspartyl-tRNA(Asp). tRNA(Asp) + L-Aspartate + ATP <=> L-Aspartyl-tRNA(Asp) + Diphosphate + AMP (R05577, EC 6.1.1.12). Catalysed by aspartyl-tRNA synthetase: aspS (HKBS1_2721).
- L-Glutamate => L-Glutamyl-tRNA(Glu). tRNA(Glu) + L-Glutamate + ATP <=> L-Glutamyl-tRNA(Glu) + Diphosphate + AMP (R05578, EC 6.1.1.17). Catalysed by glutamyl-tRNA synthetase: gltX (HKBS1_3149).
- L-Serine => L-Seryl-tRNA(Sec). ATP + L-Serine + tRNA(Sec) <=> AMP + Diphosphate + L-Seryl-tRNA(Sec) (R08218, EC 6.1.1.11). Catalysed by seryl-tRNA synthetase: serS.

[Other genes on the map]
- HKBS1_t02: tRNA-Ala [K14218]
- HKBS1_t15: tRNA-Ala [K14218]
- HKBS1_t37: tRNA-Ala [K14218]
- HKBS1_t14: tRNA-Arg [K14219]
- HKBS1_t18: tRNA-Arg [K14219]
- HKBS1_t28: tRNA-Arg [K14219]
- HKBS1_t43: tRNA-Arg [K14219]
- HKBS1_t25: tRNA-Asn [K14220]
- HKBS1_t12: tRNA-Asp [K14221]
- HKBS1_t33: tRNA-Cys [K14222]
- HKBS1_t16: tRNA-Gln [K14223]
- HKBS1_t36: tRNA-Gln [K14223]
- HKBS1_t11: tRNA-Glu [K14224]
- HKBS1_t35: tRNA-Glu [K14224]
- HKBS1_t04: tRNA-Gly [K14225]
- HKBS1_t27: tRNA-Gly [K14225]
- HKBS1_t32: tRNA-Gly [K14225]
- HKBS1_t29: tRNA-His [K14226]
- HKBS1_t01: tRNA-Ile [K14227]
- HKBS1_t03: tRNA-Leu [K14228]
- HKBS1_t17: tRNA-Leu [K14228]
- HKBS1_t19: tRNA-Leu [K14228]
- HKBS1_t20: tRNA-Leu [K14228]
- HKBS1_t22: tRNA-Leu [K14228]
- HKBS1_t10: tRNA-Lys [K14229]
- HKBS1_t30: tRNA-Lys [K14229]
- HKBS1_t07: tRNA-Met [K14230]
- HKBS1_t24: tRNA-Met [K14230]
- HKBS1_t38: tRNA-Met [K14230]
- HKBS1_t13: tRNA-Phe [K14231]
- HKBS1_t21: tRNA-Pro [K14232]
- HKBS1_t26: tRNA-Pro [K14232]
- HKBS1_t40: tRNA-Pro [K14232]
- HKBS1_t41: tRNA-Ser [K14233]
- HKBS1_t42: tRNA-Ser [K14233]
- HKBS1_t44: tRNA-Ser [K14233]
- HKBS1_t45: tRNA-Ser [K14233]
- HKBS1_t06: tRNA-Thr [K14234]
- HKBS1_t09: tRNA-Thr [K14234]
- HKBS1_t39: tRNA-Thr [K14234]
- HKBS1_t08: tRNA-Trp [K14235]
- HKBS1_t05: tRNA-Tyr [K14236]
- HKBS1_t23: tRNA-Val [K14237]
- HKBS1_t31: tRNA-Val [K14237]
- HKBS1_t34: tRNA-Val [K14237]
